SRR9219900.asm1 (Gibbons-Lab/2021_microbiome_course_data): Alternate Carbon and Nitrogen source, Amines and Polyamines Metabolism
Organism: an organism or community that the file does not name
20 reactions and 14 genes.
The model file names no subsystems; reactions are grouped by the subsystem or pathway that their identifiers have in BiGG, VMH, KEGG or MetaCyc, so a group may be only a fragment of its pathway.

- Betaine aldehyde + H2O + NADP+ → Glycine betaine + 2 H+ + NADPH in the cytosol. Betaine-aldehyde dehydrogenase (EC 1.2.1.8), encoded by k141_170_13 or k141_94_3. Rhea 30067, 30068; KEGG R02566; MetaNetX MNXR96238.
- Glycine betaine + H2O + O2 → N,N-Dimethylglycine + Formaldehyde + Hydrogen peroxide in the cytosol. Glycine betaine demethylase, encoded by k141_163_62.
- N,N-Dimethylglycine + H2O + NAD+ ⇌ Formaldehyde + H+ + NADH + Sarcosine in the cytosol. Dimethylglycine dehydrogenase, encoded by k141_13_39 and k141_71_161.
- O2 + Sarcosine + 5,6,7,8-Tetrahydrofolate → Glycine + Hydrogen peroxide + 5,10-Methylenetetrahydrofolate in the cytosol. Sarcosine oxidase  tetrahydrofolate dependent, encoded by k141_177_26.
- Creatine cytosol + H2O → Sarcosine + Urea in the cytosol. Creatinase, encoded by k141_162_45.
- L-Carnitine + NAD+ → 3 dehydrocarnitine + H+ + NADH in the cytosol. Carnitine 3 dehydrogenase, no gene assigned.
- 3 dehydrocarnitine + Succinyl-CoA → 3 dehydrocarnitine coenzyme A + Succinate in the cytosol. 3 oxoacid CoA transferase  Succinyl CoA dehydrocarnitine, encoded by k141_93_53 and k141_93_54.
- CoA + 3 dehydrocarnitine coenzyme A ⇌ Acetyl-CoA + Glycine betaine coenzyme A in the cytosol. Glycine betaine CoA C acetyltransferase, encoded by k141_198_65.
- Glycine betaine coenzyme A + H2O → CoA + Glycine betaine + H+ in the cytosol. Glycine betaine CoA thioesterase, no gene assigned.
- Gamma glutamyl gamma delta Aminovalerate acid + H2O → 5-Aminopentanoate + L-Glutamate in the cytosol. Gamma glutamyl delta amino valeric acid hydrolase, encoded by k141_209_53.
- 1,5-Diaminopentane + ATP + L-Glutamate → ADP + Gamma glutamyl cadaverine synthase + H+ + Phosphate in the cytosol. Gamma glutamyl cadaverine synthase, encoded by k141_209_54.
- Gamma glutamyl cadaverine synthase + H2O + O2 → Gamma glutamyl delta Aminopentanal + Hydrogen peroxide + Ammonium in the cytosol. Gamma glutamyl cadaverine oxidase, encoded by k141_209_50.
- Gamma glutamyl delta Aminopentanal + H2O + NAD+ ⇌ Gamma glutamyl gamma delta Aminovalerate acid + 2 H+ + NADH in the cytosol. Gamma glutamyl delta aminovalerate dehydrogenase, encoded by k141_209_51.
- 1 3 Diaminopropane + ATP + L-Glutamate → ADP + Gamma glutamyl diaminopropane + H+ + Phosphate in the cytosol. Gamma glutamyl diaminopropane synthase, encoded by k141_209_54.
- Gamma glutamyl diaminopropane + H2O + O2 → Gamma glutamyl beta Aminopropion aldehyde + Hydrogen peroxide + Ammonium in the cytosol. Gamma glutamyl diaminopropane oxidase, encoded by k141_209_50.
- Gamma glutamyl beta Aminopropion aldehyde + H2O + NAD+ ⇌ Gamma glutamyl gamma beta Aminopropionate + 2 H+ + NADH in the cytosol. Gamma glutamyl beta aminopropionate dehydrogenase, encoded by k141_209_51.
- Gamma glutamyl gamma beta Aminopropionate + H2O → Beta-Alanine + L-Glutamate in the cytosol. Gamma glutamyl beta aminopropionic acid hydrolase, encoded by k141_209_53.
- ATP + L-Glutamate + Spermidine → ADP + Gamma glutamyl spermidine + H+ + Phosphate in the cytosol. Gamma glutamyl spermidine synthase, encoded by k141_209_54.
- Gamma glutamyl spermidine + H2O + O2 → 1 3 Diaminopropane + Gamma-glutamyl-gamma-butyraldehyde + Hydrogen peroxide in the cytosol. Gamma glutamyl spermidine oxidase, encoded by k141_209_50.
- Gamma-glutamyl-gamma-butyraldehyde + H2O + NAD+ ⇌ Gamma-glutamyl-gamma aminobutyric acid + 2 H+ + NADH in the cytosol. Gamma glutamyl gamma aminobutyric acid dehydrogenase, encoded by k141_209_51.

Genes: k141_170_13, k141_94_3, k141_162_45, k141_13_39, k141_71_161, k141_163_62, k141_209_53, k141_209_51, k141_209_50, k141_209_54, k141_198_65, k141_93_53, k141_93_54, k141_177_26